# beta-Lactam resistance - Helicobacter pylori oki673
KEGG pathway hpyg01501
Organism: Helicobacter pylori oki673 (Prokaryotes > Bacteria > Campylobacterota > Helicobacter)
Projected from a reference pathway through KEGG orthologs, so not all of it need apply to this organism.
Only part of this genome's gene assignments is listed here.
Class: Human Diseases > Drug resistance: antimicrobial

The beta-lactam antibiotics are the most widely used group of antibiotics, which exert their effect by interfering with the structural crosslinking of peptidoglycans in bacterial cell walls. Over the past decades, a rapid increase in the number of beta-lactam-resistant clinical isolates is observed. Bacterial resistance to beta-lactam antibiotics can be achieved by any of the following strategies: producing inactivating enzymes called beta-lactamases, altering the beta-lactam targets of penicillin-binding proteins (PBPs), reducing transport of beta-lactams into the periplasmic space via changes in porins, and using the mechanisms for exclusion of beta-lactams by way of efflux pumps. Resistance may result from intrinsic properties of organisms, through gene mutations, and through plasmid- and transposon-specified genes.

Interactions and regulation (reference wiring, genes placed by orthology):
- Key: -> activation, -| inhibition, => induced expression, =| repressed expression, --- binding, -+- dissociation, ..> indirect effect, -/- lost interaction, ... state change.
- beta-Lactam antibiotics -| HPOKI673_03045 [mrcA]; HPOKI673_00125 [mrdA]; HPOKI673_00165 [ftsI]; HPOKI673_03085 [tolC]/HPOKI673_07440 [tolC]

Genes:
- HPOKI673_00165: cell division protein FstI [K03587; EC 3.4.16.4]
- HPOKI673_03045: penicillin-binding protein 1A [K05366; EC 2.4.99.28, 3.4.16.4]
- HPOKI673_00125: penicillin-binding protein 2 [K05515; EC 3.4.16.4]
- HPOKI673_03085: membrane protein [K12340]
- HPOKI673_07440: lipase [K12340]
